Tepidimicrobiaceae_MAG_03_testmultiplegenomes (TheMEMOLab/SalmonMicrobialGenomeAtlas_SMGA): Valine, leucine and isoleucine degradation
Organism: an organism or community that the file does not name
3 reactions and 3 genes.
The model file names no subsystems; reactions are grouped by the subsystem or pathway that their identifiers have in BiGG, VMH, KEGG or MetaCyc, so a group may be only a fragment of its pathway.

1. Methylmalonyl CoA CoA carbonylmutase, EC 5.4.99.2
   Succinyl-CoA => mmcoa_R  (cytosol)
   Genes: Tepidimicrobiaceae_MAG_03__testmultiplegenomes.RAST.CDS.401

2. Methylmalonyl CoA epimerase, EC 5.1.99.1
   mmcoa_R <=> mmcoa_S  (cytosol)
   Genes: Tepidimicrobiaceae_MAG_03__testmultiplegenomes.RAST.CDS.398

3. Propanoyl CoA carbon dioxide ligase ADP forming, EC 6.4.1.3
   ATP + Bicarbonate + Propanoyl-CoA => H+ + ADP + Phosphate + mmcoa_S  (cytosol)
   Genes: Tepidimicrobiaceae_MAG_03__testmultiplegenomes.RAST.CDS.397

Genes: Tepidimicrobiaceae_MAG_03__testmultiplegenomes.RAST.CDS.401, Tepidimicrobiaceae_MAG_03__testmultiplegenomes.RAST.CDS.397, Tepidimicrobiaceae_MAG_03__testmultiplegenomes.RAST.CDS.398